AGORA2 Salmonella enterica subsp enterica serovar Agona str 33 A 05: Glycerophospholipid metabolism (part 2 of 2)
Organism: Salmonella enterica subsp enterica serovar Agona str 33 A 05
206 reactions and 68 genes.

reaction | equation | compartment | EC | gene rule | PMID
PSDAI17: anteisoheptadecanoyl-phosphatidylserine decarboxylase | H+ + Phosphatidylserine (14-methyl-hexadecanoyl, anteiso-C17) → CO2 + Phosphatidylethanolamine (14-methyl-hexadecanoyl, anteiso-C17) | cytosol | 4.1.1.65 | SA33_RS09540 | -
G3PATI14: isotetradecanoyl-glycerol-3-phosphate O-acyltransferase | Glycerol 3-phosphate + H+ + fa1coa,Iso-C14:0 CoA Isotetradecanoyl-CoA → 1-isotetradecanoyl-sn-glycerol 3-phosphate (12-methyl-tridecanoyl, iso-C14) + CoA | cytosol | 2.3.1.15 | (SA33_RS13075 or WP_001272784.1) or (SA33_RS18475 and SA33_RS24635) | -
ACOAAGPATI14: isotetradecanoyl-1-acylglycerol-3-phosphate O-acyltransferase | 1-isotetradecanoyl-sn-glycerol 3-phosphate (12-methyl-tridecanoyl, iso-C14) + fa1coa,Iso-C14:0 CoA Isotetradecanoyl-CoA → CoA + H+ + 1,2-diisotetradecanoyl-sn-glycerol 3-phosphate (12-methyl-tridecanoyl, iso-C14) | cytosol | 2.3.1.51 | WP_000965730.1 or SA33_RS27865 | -
DASYNI14: isotetradecanoyl-phosphatidate cytidylyltransferase | CTP + H+ + 1,2-diisotetradecanoyl-sn-glycerol 3-phosphate (12-methyl-tridecanoyl, iso-C14) → CDP-1,2-diisotetradecanoylglycerol (12-methyl-tridecanoyl, iso-C14) + Diphosphate | cytosol | 2.7.7.41 | WP_000922422.1 or SA33_RS24950 | -
PGSAI14: isotetradecanoyl-CDPdiacylglycerolsn-glycerol-3-phosphate 3-phosphatidyltransferase | CDP-1,2-diisotetradecanoylglycerol (12-methyl-tridecanoyl, iso-C14) + Glycerol 3-phosphate → CMP + H+ + Phosphatidylglycerophosphate (12-methyltridecanoyl, iso-C14) | cytosol | 2.7.8.5 | SA33_RS12520 or WP_001160192.1 | -
PGPPI14: isotetradecanoyl-Phosphatidylglycerophosphate phosphohydrolase | H2O + Phosphatidylglycerophosphate (12-methyltridecanoyl, iso-C14) → Phosphatidylglycerol (12-methyltridecanoyl, iso-C14) + phosphate | cytosol | 3.1.3.27 | (SA33_RS16860 or WP_000154063.1) or (SA33_RS14580 or WP_000948651.1) | -
PSSAI14: isotetradecanoyl-CDPdiacylglycerol-serine O-phosphatidyltransferase | CDP-1,2-diisotetradecanoylglycerol (12-methyl-tridecanoyl, iso-C14) + L-serine → CMP + H+ + Phosphatidylserine (12-methyl-tridecanoyl, iso-C14) | cytosol | 2.7.8.8 | SA33_RS23490 | -
PSDI14: isotetradecanoyl-phosphatidylserine decarboxylase | H+ + Phosphatidylserine (12-methyl-tridecanoyl, iso-C14) → CO2 + Phosphatidylethanolamine (12-methyl-tridecanoyl, iso-C14) | cytosol | 4.1.1.65 | SA33_RS09540 | -
G3PATI15: isopentadecanoyl-glycerol-3-phosphate O-acyltransferase | Glycerol 3-phosphate + H+ + fa3coa,Iso-C15:0 CoA Isopentadecanoyl-CoA → 1-isopentadecanoyl-sn-glycerol 3-phosphate (13-methyl-tetradecanoyl, iso-C15) + CoA | cytosol | 2.3.1.15 | (WP_001272784.1 or SA33_RS13075) or (SA33_RS24635 and SA33_RS18475) | -
ACOAAGPATI15: isopentadecanoyl-1-acylglycerol-3-phosphate O-acyltransferase | 1-isopentadecanoyl-sn-glycerol 3-phosphate (13-methyl-tetradecanoyl, iso-C15) + fa3coa,Iso-C15:0 CoA Isopentadecanoyl-CoA → CoA + H+ + 1,2-diisopentadecanoyl-sn-glycerol 3-phosphate (13-methyl-tetradecanoyl, iso-C15) | cytosol | 2.3.1.51 | SA33_RS27865 or WP_000965730.1 | -
DASYNI15: isopentadecanoyl-phosphatidate cytidylyltransferase | CTP + H+ + 1,2-diisopentadecanoyl-sn-glycerol 3-phosphate (13-methyl-tetradecanoyl, iso-C15) → CDP-1,2-diisopentadecanoylglycerol (13-methyl-tetradecanoyl, iso-C15) + Diphosphate | cytosol | 2.7.7.41 | SA33_RS24950 or WP_000922422.1 | -
PGSAI15: isopentadecanoyl-CDPdiacylglycerolsn-glycerol-3-phosphate 3-phosphatidyltransferase | CDP-1,2-diisopentadecanoylglycerol (13-methyl-tetradecanoyl, iso-C15) + Glycerol 3-phosphate → CMP + H+ + Phosphatidylglycerophosphate (13-methyltetradecanoyl, iso-C15) | cytosol | 2.7.8.5 | SA33_RS12520 or WP_001160192.1 | -
PGPPI15: isopentadecanoyl-Phosphatidylglycerophosphate phosphohydrolase | H2O + Phosphatidylglycerophosphate (13-methyltetradecanoyl, iso-C15) → Phosphatidylglycerol (13-methyltetradecanoyl, iso-C15) + phosphate | cytosol | 3.1.3.27 | (WP_000154063.1 or SA33_RS16860) or (SA33_RS14580 or WP_000948651.1) | -
PSSAI15: isopentadecanoyl-CDPdiacylglycerol-serine O-phosphatidyltransferase | CDP-1,2-diisopentadecanoylglycerol (13-methyl-tetradecanoyl, iso-C15) + L-serine → CMP + H+ + Phosphatidylserine (13-methyl-tetradecanoyl, iso-C15) | cytosol | 2.7.8.8 | SA33_RS23490 | -
PSDI15: isopentadecanoyl-phosphatidylserine decarboxylase | H+ + Phosphatidylserine (13-methyl-tetradecanoyl, iso-C15) → CO2 + Phosphatidylethanolamine (13-methyl-tetradecanoyl, iso-C15) | cytosol | 4.1.1.65 | SA33_RS09540 | -
G3PATI16: isohexadecanoyl-glycerol-3-phosphate O-acyltransferase | Glycerol 3-phosphate + H+ + fa6coa,Iso-C16:0 CoA Isohexadecanoyl-CoA → 1-isohexadecanoyl-sn-glycerol 3-phosphate (14-methyl-pentadecanoyl, iso-C16) + CoA | cytosol | 2.3.1.15 | (WP_001272784.1 or SA33_RS13075) or (SA33_RS24635 and SA33_RS18475) | -
ACOAAGPATI16: isohexadecanoyl-1-acylglycerol-3-phosphate O-acyltransferase | 1-isohexadecanoyl-sn-glycerol 3-phosphate (14-methyl-pentadecanoyl, iso-C16) + fa6coa,Iso-C16:0 CoA Isohexadecanoyl-CoA → CoA + H+ + 1,2-diisohexadecanoyl-sn-glycerol 3-phosphate (14-methyl-pentadecanoyl, iso-C16) | cytosol | 2.3.1.51 | WP_000965730.1 or SA33_RS27865 | -
DASYNI16: isohexadecanoyl-phosphatidate cytidylyltransferase | CTP + H+ + 1,2-diisohexadecanoyl-sn-glycerol 3-phosphate (14-methyl-pentadecanoyl, iso-C16) → CDP-1,2-diisohexadecanoylglycerol (14-methyl-pentadecanoyl, iso-C16) + Diphosphate | cytosol | 2.7.7.41 | WP_000922422.1 or SA33_RS24950 | -
PGSAI16: isohexadecanoyl-CDPdiacylglycerolsn-glycerol-3-phosphate 3-phosphatidyltransferase | CDP-1,2-diisohexadecanoylglycerol (14-methyl-pentadecanoyl, iso-C16) + Glycerol 3-phosphate → CMP + H+ + Phosphatidylglycerophosphate (14-methylpentadecanoyl, iso-C16) | cytosol | 2.7.8.5 | WP_001160192.1 or SA33_RS12520 | -
PGPPI16: isohexadecanoyl-Phosphatidylglycerophosphate phosphohydrolase | H2O + Phosphatidylglycerophosphate (14-methylpentadecanoyl, iso-C16) → Phosphatidylglycerol (14-methylpentadecanoyl, iso-C16) + phosphate | cytosol | 3.1.3.27 | (WP_000154063.1 or SA33_RS16860) or (WP_000948651.1 or SA33_RS14580) | -
PSSAI16: isohexadecanoyl-CDPdiacylglycerol-serine O-phosphatidyltransferase | CDP-1,2-diisohexadecanoylglycerol (14-methyl-pentadecanoyl, iso-C16) + L-serine → CMP + H+ + Phosphatidylserine (14-methyl-pentadecanoyl, iso-C16) | cytosol | 2.7.8.8 | SA33_RS23490 | -
PSDI16: isohexadecanoyl-phosphatidylserine decarboxylase | H+ + Phosphatidylserine (14-methyl-pentadecanoyl, iso-C16) → CO2 + Phosphatidylethanolamine (14-methyl-pentadecanoyl, iso-C16) | cytosol | 4.1.1.65 | SA33_RS09540 | -
G3PATI17: isoheptadecanoyl-glycerol-3-phosphate O-acyltransferase | Glycerol 3-phosphate + fa11coa, Iso-C17:0 CoA Isoheptadecanoyl-CoA → 1-isoheptadecanoyl-sn-glycerol 3-phosphate (15-methyl-hexadecanoyl, iso-C17) + CoA | cytosol | 2.3.1.15 | (SA33_RS13075 or WP_001272784.1) or (SA33_RS18475 and SA33_RS24635) | -
ACOAAGPATI17: isoheptadecanoyl-1-acylglycerol-3-phosphate O-acyltransferase | 1-isoheptadecanoyl-sn-glycerol 3-phosphate (15-methyl-hexadecanoyl, iso-C17) + fa11coa, Iso-C17:0 CoA Isoheptadecanoyl-CoA → CoA + 1,2-diisoheptadecanoyl-sn-glycerol 3-phosphate (15-methyl-hexadecanoyl, iso-C17) | cytosol | 2.3.1.51 | SA33_RS27865 or WP_000965730.1 | -
DASYNI17: isoheptadecanoyl-phosphatidate cytidylyltransferase | CTP + H+ + 1,2-diisoheptadecanoyl-sn-glycerol 3-phosphate (15-methyl-hexadecanoyl, iso-C17) → CDP-1,2-diisoheptadecanoylglycerol (15-methyl-hexadecanoyl, iso-C17) + Diphosphate | cytosol | 2.7.7.41 | SA33_RS24950 or WP_000922422.1 | -
PGSAI17: isoheptadecanoyl-CDPdiacylglycerolsn-glycerol-3-phosphate 3-phosphatidyltransferase | CDP-1,2-diisoheptadecanoylglycerol (15-methyl-hexadecanoyl, iso-C17) + Glycerol 3-phosphate → CMP + H+ + Phosphatidylglycerophosphate (15-methyl-hexadecanoyl, iso-C17) | cytosol | 2.7.8.5 | WP_001160192.1 or SA33_RS12520 | -
PGPPI17: isoheptadecanoyl-Phosphatidylglycerophosphate phosphohydrolase | H2O + Phosphatidylglycerophosphate (15-methyl-hexadecanoyl, iso-C17) → Phosphatidylglycerol (15-methyl-hexadecanoyl, iso-C17) + phosphate | cytosol | 3.1.3.27 | (SA33_RS16860 or WP_000154063.1) or (WP_000948651.1 or SA33_RS14580) | -
PSSAI17: isoheptadecanoyl-CDPdiacylglycerol-serine O-phosphatidyltransferase | CDP-1,2-diisoheptadecanoylglycerol (15-methyl-hexadecanoyl, iso-C17) + L-serine → CMP + H+ + Phosphatidylserine (15-methyl-hexadecanoyl, iso-C17) | cytosol | 2.7.8.8 | SA33_RS23490 | -
PSDI17: isoheptadecanoyl-phosphatidylserine decarboxylase | H+ + Phosphatidylserine (15-methyl-hexadecanoyl, iso-C17) → CO2 + Phosphatidylethanolamine (15-methyl-hexadecanoyl, iso-C17) | cytosol | 4.1.1.65 | SA33_RS09540 | -
G3PD1: Glycerol-3-Phosphate Dehydrogenase (NAD) | Glycerol 3-phosphate + NAD+ ⇌ Dihydroxyacetone phosphate + H+ + NADH | cytosol | 1.1.1.94 | SA33_RS13580 or SA33_RS13580 | -
ALKP: Alkaline Phosphatase | Dihydroxyacetone phosphate + H2O → glycerone + phosphate | cytosol | 3.1.3.1 | WP_000217910.1 or WP_000985574.1 | -
GPOAT: Acyl-CoA:glycerone-phosphate O-acyltransferase | Acyl coenzyme A + Dihydroxyacetone phosphate ⇌ 1-acylglycerone 3-phosphate(2-) + CoA + H+ | cytosol | - | SA33_RS13340 or WP_001122767.1 | -
G3PD2: glycerol-3-phosphate dehydrogenase (NADP) | Glycerol 3-phosphate + NADP+ → Dihydroxyacetone phosphate + H+ + NADPH | cytosol | 1.1.1.94 | SA33_RS13580 or SA33_RS13580 | -
G3PD5: glycerol-3-phosphate dehydrogenase (ubiquinone-8) | Glycerol 3-phosphate + Ubiquinone-8 → Dihydroxyacetone phosphate + Ubiquinol-8 | cytosol | 1.1.99.5 | WP_000448178.1 | -
G3PD6: glycerol-3-phosphate dehydrogenase (menaquinone-8) | Glycerol 3-phosphate + Menaquinone 8 → Dihydroxyacetone phosphate + Menaquinol 8 | cytosol | 1.1.99.5 | SA33_RS09885 or ((WP_000667161.1 or SA33_RS11255) and SA33_RS11260) | -
G3PD7: glycerol-3-phosphate dehydrogenase (demethylmenaquinone-8) | 2-Demethylmenaquinone 8 + Glycerol 3-phosphate → 2-Demethylmenaquinol 8 + Dihydroxyacetone phosphate | cytosol | 1.1.99.5 | SA33_RS09885 or ((WP_000667161.1 or SA33_RS11255) and SA33_RS11260) | -
G3PD8i: glycerol 3 phosphate dehydrogenase FAD irreversible | FAD + Glycerol 3-phosphate → Dihydroxyacetone phosphate + FADH2 | cytosol | - | (WP_000667161.1 or SA33_RS11255) or SA33_RS09885 or SA33_RS11260 or WP_000448178.1 | -
PSSA140: Phosphatidylserine syntase (n-C14:0) | CDP-1,2-ditetradecanoylglycerol + L-serine → CMP + H+ + phosphatidylserine (ditetradecanoyl, n-C14:0) | cytosol | 2.7.8.8 | SA33_RS23490 | -
PSD140: Phosphatidylserine decarboxylase (n-C14:0) | H+ + phosphatidylserine (ditetradecanoyl, n-C14:0) → CO2 + phosphatidylethanolamine (ditetradecanoyl, n-C14:0) | cytosol | 4.1.1.65 | SA33_RS09540 | -
ALAAH: N-Acyl-L-amino-acid amidohydrolase | N-Acyl-L-amino acid + H2O ⇌ R total + H+ + L-2-Amino acid | cytosol | - | WP_001277822.1 | -
CDPCCPT: CDP-choline:1-alkyl-2-acetylglycerol cholinephosphotransferase | 1-Alkyl-2-acetyl-sn-glycerol + CDPcholine ⇌ 2-Acetyl-1-alkyl-sn-glycero-3-phosphocholine + CMP + H+ | cytosol | - | WP_000052221.1 | -
CHCOAL: 6-carboxyhexanoate-CoA ligase | ATP + CoA + Pimelate → AMP + Pimeloyl-CoA + Diphosphate | cytosol | 6.2.1.14 | - | -
DAGK120: diacylglycerol kinase (n-C12:0) | 1,2-Diacyl-sn-glycerol (didodecanoyl, n-C12:0) + ATP → ADP + H+ + 1,2-didodecanoyl-sn-glycerol 3-phosphate | cytosol | 2.7.1.107 | WP_000002900.1 or SA33_RS13070 | -
DAGK140: diacylglycerol kinase (n-C14:0) | 1,2-Diacyl-sn-glycerol (ditetradecanoyl, n-C14:0) + ATP → ADP + H+ + 1,2-ditetradecanoyl-sn-glycerol 3-phosphate | cytosol | 2.7.1.107 | WP_000002900.1 or SA33_RS13070 | -
DAGK141: diacylglycerol kinase (n-C14:1) | 1,2-Diacyl-sn-glycerol (ditetradec-7-enoyl, n-C14:1) + ATP → ADP + H+ + 1,2-ditetradec-7-enoyl-sn-glycerol 3-phosphate | cytosol | 2.7.1.107 | WP_000002900.1 or SA33_RS13070 | -
DAGK160: diacylglycerol kinase (n-C16:0) | 1,2-Diacyl-sn-glycerol (dihexadecanoyl, n-C16:0) + ATP → ADP + H+ + 1,2-dihexadecanoyl-sn-glycerol 3-phosphate | cytosol | 2.7.1.107 | WP_000002900.1 or SA33_RS13070 | -
DAGK161: diacylglycerol kinase (n-C16:1) | 1,2-Diacyl-sn-glycerol (dihexadec-9-enoyl, n-C16:1) + ATP → ADP + H+ + 1,2-dihexadec-9-enoyl-sn-glycerol 3-phosphate | cytosol | 2.7.1.107 | WP_000002900.1 or SA33_RS13070 | -
DAGK180: diacylglycerol kinase (n-C18:0) | 1,2-Diacyl-sn-glycerol (dioctadecanoyl, n-C18:0) + ATP → ADP + H+ + 1,2-dioctadecanoyl-sn-glycerol 3-phosphate | cytosol | 2.7.1.107 | WP_000002900.1 or SA33_RS13070 | -
DAGK181: diacylglycerol kinase (n-C18:1) | 1,2-Diacyl-sn-glycerol (dioctadec-11-enoyl, n-C18:1) + ATP → ADP + H+ + 1,2-dioctadec-11-enoyl-sn-glycerol 3-phosphate | cytosol | 2.7.1.107 | SA33_RS13070 or WP_000002900.1 | -
EPCTX: Ethanolamine-Phosphate Cytidylyltransferase | (2-Aminoethyl)phosphonate + CTP + H+ → CMP-2-aminoethylphosphonate + Diphosphate | cytosol | 2.7.7.14 | SA33_RS15805 | -
GPDDA1: Glycerophosphodiester Phosphodiesterase (Glycerophosphocholine) | sn-Glycero-3-phosphocholine + H2O → Choline + Glycerol 3-phosphate + H+ | cytosol | 3.1.4.2, 3.1.4.46 | (WP_000073548.1 or WP_000858952.1 or SA33_RS10015) or SA33_RS11270 | -
CHOLDH: Choline dehydrogenase (NADP) | Choline + NADP+ ⇌ betaine aldehyde + H+ + NADPH | cytosol | - | SA33_RS14390 or SA33_RS15310 or SA33_RS26055 or WP_000152567.1 or WP_000864936.1 | -
HMR_0634: Phosphatidylcholine:Sterol O-Acyltransferase | cholesterol + Phosphatidylcholine → lysophosphatidylcholine + cholesterol ester | cytosol | 2.3.1.43 | SA33_RS11535 or WP_000118931.1 | -
LPCHOL23AM: Lysolecithin 2,3-acylmutase | 2-Acyl-Sn-Glycero-3-Phosphocholine ⇌ lysophosphatidylcholine | cytosol | - | WP_000071169.1 or SA33_RS10700 | -
IAHDGK: anteisoheptadecanoyl-Diacylglycerol kinase | 1,2-Dianteisoheptadecanoyl-sn-glycerol + ATP → ADP + H+ + 1,2-dianteisoheptadecanoyl-sn-glycerol 3-phosphate (14-methyl-hexadecanoyl, anteiso-C17) | cytosol | 2.7.1.107 | SA33_RS13070 or WP_000002900.1 | -
IAPDGK: anteisopentadecanoyl-Diacylglycerol kinase | 1,2-Dianteisopentadecanoyl-sn-glycerol + ATP → ADP + H+ + 1,2-dianteisopentadecanoyl-sn-glycerol 3-phosphate (12-methyl-tetradecanoyl, anteiso-C15) | cytosol | 2.7.1.107 | SA33_RS13070 or WP_000002900.1 | -
IHDGK: isoheptadecanoyl-Diacylglycerol kinase | 1,2-Diisoheptadecanoyl-sn-glycerol + ATP → ADP + H+ + 1,2-diisoheptadecanoyl-sn-glycerol 3-phosphate (15-methyl-hexadecanoyl, iso-C17) | cytosol | 2.7.1.107 | SA33_RS13070 or WP_000002900.1 | -
IHXDGK: isohexadecanoyl-Diacylglycerol kinase | 1,2-Diisohexadecanoyl-sn-glycerol + ATP → ADP + H+ + 1,2-diisohexadecanoyl-sn-glycerol 3-phosphate (14-methyl-pentadecanoyl, iso-C16) | cytosol | 2.7.1.107 | WP_000002900.1 or SA33_RS13070 | -
IPDGK: isopentadecanoyl-Diacylglycerol kinase | 1,2-Diisopentadecanoyl-sn-glycerol + ATP → ADP + H+ + 1,2-diisopentadecanoyl-sn-glycerol 3-phosphate (13-methyl-tetradecanoyl, iso-C15) | cytosol | 2.7.1.107 | WP_000002900.1 or SA33_RS13070 | -
ITDGK: isotetradecanoyl-Diacylglycerol kinase | 1,2-Diisotetradecanoyl-sn-glycerol + ATP → ADP + H+ + 1,2-diisotetradecanoyl-sn-glycerol 3-phosphate (12-methyl-tridecanoyl, iso-C14) | cytosol | 2.7.1.107 | WP_000002900.1 or SA33_RS13070 | -
LPLIPAL1E120: Lysophospholipase L1 (2-acylglycerophosphoethanolamine, n-C12:0) | 1-Acyl-sn-glycero-3-phosphoethanolamine (n-C12:0) + H2O → laurate + sn-Glycero-3-phosphoethanolamine + H+ | cytosol | 3.1.1.5 | WP_000487685.1 or SA33_RS21265 | -
GPDDA2: Glycerophosphodiester phosphodiesterase (Glycerophosphoethanolamine) | sn-Glycero-3-phosphoethanolamine + H2O → Ethanolamine + Glycerol 3-phosphate + H+ | cytosol | 3.1.4.46 | (SA33_RS10015 or WP_000073548.1 or WP_000858952.1) or SA33_RS11270 | -
LPLIPAL1E140: Lysophospholipase L1 (2-acylglycerophosphoethanolamine, n-C14:0) | 1-Acyl-sn-glycero-3-phosphoethanolamine (n-C14:0) + H2O → sn-Glycero-3-phosphoethanolamine + H+ + tetradecanoate (n-C14:0) | cytosol | 3.1.1.5 | SA33_RS21265 or WP_000487685.1 | -
LPLIPAL1E141: Lysophospholipase L1 (2-acylglycerophosphoethanolamine, n-C14:1) | 1-Acyl-sn-glycero-3-phosphoethanolamine (n-C14:1) + H2O → sn-Glycero-3-phosphoethanolamine + H+ + tetradecenoate (n-C14:1) | cytosol | 3.1.1.5 | WP_000487685.1 or SA33_RS21265 | -
LPLIPAL1E160: Lysophospholipase L1 (2-acylglycerophosphoethanolamine, n-C16:0) | 1-Acyl-sn-glycero-3-phosphoethanolamine (n-C16:0) + H2O → sn-Glycero-3-phosphoethanolamine + H+ + Hexadecanoate (n-C16:0) | cytosol | 3.1.1.5 | SA33_RS21265 or WP_000487685.1 | -
LPLIPAL1E161: Lysophospholipase L1 (2-acylglycerophosphoethanolamine, n-C16:1) | 1-Acyl-sn-glycero-3-phosphoethanolamine (n-C16:1) + H2O → sn-Glycero-3-phosphoethanolamine + H+ + Hexadecenoate (n-C16:1) | cytosol | 3.1.1.5 | WP_000487685.1 or SA33_RS21265 | -
LPLIPAL1E180: Lysophospholipase L1 (2-acylglycerophosphoethanolamine, n-C18:0) | 1-Acyl-sn-glycero-3-phosphoethanolamine (n-C18:0) + H2O → sn-Glycero-3-phosphoethanolamine + H+ + octadecanoate (n-C18:0) | cytosol | 3.1.1.5 | SA33_RS21265 or WP_000487685.1 | -
LPLIPAL1E181: Lysophospholipase L1 (2-acylglycerophosphoethanolamine, n-C18:1) | 1-Acyl-sn-glycero-3-phosphoethanolamine (n-C18:1) + H2O → sn-Glycero-3-phosphoethanolamine + H+ + octadecenoate (n-C18:1) | cytosol | 3.1.1.5 | SA33_RS21265 or WP_000487685.1 | -
LPLIPAL1G120: Lysophospholipase L1 (2-acylglycerophosphoglycerol, n-C12:0) | 1-Acyl-sn-glycero-3-phosphoglycerol (n-C12:0) + H2O → laurate + Glycerophosphoglycerol + H+ | cytosol | 3.1.1.5 | WP_000487685.1 or SA33_RS21265 | -
GPDDA4: Glycerophosphodiester phosphodiesterase (Glycerophosphoglycerol) | Glycerophosphoglycerol + H2O → Glycerol 3-phosphate + Glycerol + H+ | cytosol | 3.1.4.46 | (SA33_RS10015 or WP_000073548.1 or WP_000858952.1) or SA33_RS11270 | -
LPLIPAL1G140: Lysophospholipase L1 (2-acylglycerophosphoglycerol, n-C14:0) | 1-Acyl-sn-glycero-3-phosphoglycerol (n-C14:0) + H2O → Glycerophosphoglycerol + H+ + tetradecanoate (n-C14:0) | cytosol | 3.1.1.5 | SA33_RS21265 or WP_000487685.1 | -
LPLIPAL1G141: Lysophospholipase L1 (2-acylglycerophosphoglycerol, n-C14:1) | 1-Acyl-sn-glycero-3-phosphoglycerol (n-C14:1) + H2O → Glycerophosphoglycerol + H+ + tetradecenoate (n-C14:1) | cytosol | 3.1.1.5 | SA33_RS21265 or WP_000487685.1 | -
LPLIPAL1G160: Lysophospholipase L1 (2-acylglycerophosphoglycerol, n-C16:0) | 1-Acyl-sn-glycero-3-phosphoglycerol (n-C16:0) + H2O → Glycerophosphoglycerol + H+ + Hexadecanoate (n-C16:0) | cytosol | 3.1.1.5 | SA33_RS21265 or WP_000487685.1 | -
LPLIPAL1G161: Lysophospholipase L1 (2-acylglycerophosphoglycerol, n-C16:1) | 1-Acyl-sn-glycero-3-phosphoglycerol (n-C16:1) + H2O → Glycerophosphoglycerol + H+ + Hexadecenoate (n-C16:1) | cytosol | 3.1.1.5 | WP_000487685.1 or SA33_RS21265 | -
LPLIPAL1G180: Lysophospholipase L1 (2-acylglycerophosphoglycerol, n-C18:0) | 1-Acyl-sn-glycero-3-phosphoglycerol (n-C18:0) + H2O → Glycerophosphoglycerol + H+ + octadecanoate (n-C18:0) | cytosol | 3.1.1.5 | WP_000487685.1 or SA33_RS21265 | -
LPLIPAL1G181: Lysophospholipase L1 (2-acylglycerophosphoglycerol, n-C18:1) | 1-Acyl-sn-glycero-3-phosphoglycerol (n-C18:1) + H2O → Glycerophosphoglycerol + H+ + octadecenoate (n-C18:1) | cytosol | 3.1.1.5 | WP_000487685.1 or SA33_RS21265 | -
LPLIPAL2A120: Lysophospholipase L2 (2-acylglycerophosphotidate, n-C12:0) | 2-dodecanoyl-sn-glycerol 3-phosphate + H2O → laurate + Glycerol 3-phosphate + 2 H+ | cytosol | 3.1.1.5 | SA33_RS21265 or WP_000487685.1 | -
LPLIPAL2A140: Lysophospholipase L2 (2-acylglycerophosphotidate, n-C14:0) | 2-tetradecanoyl-sn-glycerol 3-phosphate + H2O → Glycerol 3-phosphate + 2 H+ + tetradecanoate (n-C14:0) | cytosol | 3.1.1.5 | WP_000487685.1 or SA33_RS21265 | -
LPLIPAL2A141: Lysophospholipase L2 (2-acylglycerophosphotidate, n-C14:1) | 2-tetradec-7-enoyl-sn-glycerol 3-phosphate + H2O → Glycerol 3-phosphate + 2 H+ + tetradecenoate (n-C14:1) | cytosol | 3.1.1.5 | SA33_RS21265 or WP_000487685.1 | -
LPLIPAL2A160: Lysophospholipase L2 (2-acylglycerophosphotidate, n-C16:0) | 2-hexadecanoyl-sn-glycerol 3-phosphate + H2O → Glycerol 3-phosphate + 2 H+ + Hexadecanoate (n-C16:0) | cytosol | 3.1.1.5 | SA33_RS21265 or WP_000487685.1 | -
LPLIPAL2A161: Lysophospholipase L2 (2-acylglycerophosphotidate, n-C16:1) | 2-hexadec-9-enoyl-sn-glycerol 3-phosphate + H2O → Glycerol 3-phosphate + 2 H+ + Hexadecenoate (n-C16:1) | cytosol | 3.1.1.5 | WP_000487685.1 or SA33_RS21265 | -
LPLIPAL2A180: Lysophospholipase L2 (2-acylglycerophosphotidate, n-C18:0) | 2-octadecanoyl-sn-glycerol 3-phosphate + H2O → Glycerol 3-phosphate + 2 H+ + octadecanoate (n-C18:0) | cytosol | 3.1.1.5 | SA33_RS21265 or WP_000487685.1 | -
LPLIPAL2A181: Lysophospholipase L2 (2-acylglycerophosphotidate, n-C18:1) | 2-octadec-11-enoyl-sn-glycerol 3-phosphate + H2O → Glycerol 3-phosphate + 2 H+ + octadecenoate (n-C18:1) | cytosol | 3.1.1.5 | WP_000487685.1 or SA33_RS21265 | -
LPLIPAL2E120: Lysophospholipase L2 (2-acylglycerophosphoethanolamine, n-C12:0) | 2-Acyl-sn-glycero-3-phosphoethanolamine (n-C12:0) + H2O → laurate + sn-Glycero-3-phosphoethanolamine + H+ | cytosol | 3.1.1.5 | SA33_RS21265 or WP_000487685.1 | -
LPLIPAL2E140: Lysophospholipase L2 (2-acylglycerophosphoethanolamine, n-C14:0) | 2-Acyl-sn-glycero-3-phosphoethanolamine (n-C14:0) + H2O → sn-Glycero-3-phosphoethanolamine + H+ + tetradecanoate (n-C14:0) | cytosol | 3.1.1.5 | WP_000487685.1 or SA33_RS21265 | -
LPLIPAL2E141: Lysophospholipase L2 (2-acylglycerophosphoethanolamine, n-C14:1) | 2-Acyl-sn-glycero-3-phosphoethanolamine (n-C14:1) + H2O → sn-Glycero-3-phosphoethanolamine + H+ + tetradecenoate (n-C14:1) | cytosol | 3.1.1.5 | WP_000487685.1 or SA33_RS21265 | -
LPLIPAL2E160: Lysophospholipase L2 (2-acylglycerophosphoethanolamine, n-C16:0) | 2-Acyl-sn-glycero-3-phosphoethanolamine (n-C16:0) + H2O → sn-Glycero-3-phosphoethanolamine + H+ + Hexadecanoate (n-C16:0) | cytosol | 3.1.1.5 | SA33_RS21265 or WP_000487685.1 | -
LPLIPAL2E161: Lysophospholipase L2 (2-acylglycerophosphoethanolamine, n-C16:1) | 2-Acyl-sn-glycero-3-phosphoethanolamine (n-C16:1) + H2O → sn-Glycero-3-phosphoethanolamine + H+ + Hexadecenoate (n-C16:1) | cytosol | 3.1.1.5 | WP_000487685.1 or SA33_RS21265 | -
LPLIPAL2E180: Lysophospholipase L2 (2-acylglycerophosphoethanolamine, n-C18:0) | 2-Acyl-sn-glycero-3-phosphoethanolamine (n-C18:0) + H2O → sn-Glycero-3-phosphoethanolamine + H+ + octadecanoate (n-C18:0) | cytosol | 3.1.1.5 | SA33_RS21265 or WP_000487685.1 | -
LPLIPAL2E181: Lysophospholipase L2 (2-acylglycerophosphoethanolamine, n-C18:1) | 2-Acyl-sn-glycero-3-phosphoethanolamine (n-C18:1) + H2O → sn-Glycero-3-phosphoethanolamine + H+ + octadecenoate (n-C18:1) | cytosol | 3.1.1.5 | WP_000487685.1 or SA33_RS21265 | -
LPLIPAL2G120: Lysophospholipase L2 (2-acylglycerophosphoglycerol, n-C12:0) | 2-Acyl-sn-glycero-3-phosphoglycerol (n-C12:0) + H2O → laurate + Glycerophosphoglycerol + H+ | cytosol | 3.1.1.5 | WP_000487685.1 or SA33_RS21265 | -
LPLIPAL2G140: Lysophospholipase L2 (2-acylglycerophosphoglycerol, n-C14:0) | 2-Acyl-sn-glycero-3-phosphoglycerol (n-C14:0) + H2O → Glycerophosphoglycerol + H+ + tetradecanoate (n-C14:0) | cytosol | 3.1.1.5 | WP_000487685.1 or SA33_RS21265 | -
LPLIPAL2G141: Lysophospholipase L2 (2-acylglycerophosphoglycerol, n-C14:1) | 2-Acyl-sn-glycero-3-phosphoglycerol (n-C14:1) + H2O → Glycerophosphoglycerol + H+ + tetradecenoate (n-C14:1) | cytosol | 3.1.1.5 | SA33_RS21265 or WP_000487685.1 | -
LPLIPAL2G160: Lysophospholipase L2 (2-acylglycerophosphoglycerol, n-C16:0) | 2-Acyl-sn-glycero-3-phosphoglycerol (n-C16:0) + H2O → Glycerophosphoglycerol + H+ + Hexadecanoate (n-C16:0) | cytosol | 3.1.1.5 | SA33_RS21265 or WP_000487685.1 | -
LPLIPAL2G161: Lysophospholipase L2 (2-acylglycerophosphoglycerol, n-C16:1) | 2-Acyl-sn-glycero-3-phosphoglycerol (n-C16:1) + H2O → Glycerophosphoglycerol + H+ + Hexadecenoate (n-C16:1) | cytosol | 3.1.1.5 | SA33_RS21265 or WP_000487685.1 | -
LPLIPAL2G180: Lysophospholipase L2 (2-acylglycerophosphoglycerol, n-C18:0) | 2-Acyl-sn-glycero-3-phosphoglycerol (n-C18:0) + H2O → Glycerophosphoglycerol + H+ + octadecanoate (n-C18:0) | cytosol | 3.1.1.5 | WP_000487685.1 or SA33_RS21265 | -
LPLIPAL2G181: Lysophospholipase L2 (2-acylglycerophosphoglycerol, n-C18:1) | 2-Acyl-sn-glycero-3-phosphoglycerol (n-C18:1) + H2O → Glycerophosphoglycerol + H+ + octadecenoate (n-C18:1) | cytosol | 3.1.1.5 | WP_000487685.1 or SA33_RS21265 | -
SERPEAPH: Serine-phosphoethanolamine ethanolaminephosphohydrolase | H2O + Serine phosphoethanolamine ⇌ O-phosphonatoethanaminium(1-) + H+ + L-serine | cytosol | - | SA33_RS27815 | -
PETHCT: Phosphoethanolamine Cytidyltransferase | CTP + O-phosphonatoethanaminium(1-) + H+ → CDP-ethanolamine(1-) + Diphosphate | cytosol | 2.7.7.14 | SA33_RS15805 | -
AGLPET: Alkyl Acylglycerol Phosphoethanolamine Transferase | 1-alkyl 2-acylglycerol + CDP-ethanolamine(1-) + H+ → 1-alkyl 2-acylglycerol 3-phosphoethanolamine + CMP + H2O | cytosol | - | SA33_RS08570 or WP_000964138.1 | -
r0480: S-Adenosyl-L-Methionine:Ethanolamine-Phosphate N-Methyltransferase | S-Adenosyl-L-methionine + O-phosphonatoethanaminium(1-) ⇌ N-methylethanolaminium phosphate(1-) + S-Adenosyl-L-homocysteine + H+ | cytosol | 2.1.1.103 | WP_000138962.1 | -
MEAPCT: CTP:N-methylethanolamine-phosphate cytidylyltransferase | N-methylethanolaminium phosphate(1-) + CTP + H+ ⇌ CDP-N-methylethanolamine + Diphosphate | cytosol | - | SA33_RS22145 or WP_000741640.1 | -